One subsystem of Generated by homology with MetaCyc database (JunGeng/Microbiota-D3), a genome-scale metabolic model of Thomasclavelia ramosa DSM 1402: 5 reactions and 4 genes.

1. CDP reductase, EC 1.17.4.1
   CDP + Red-Thioredoxin → dCDP + Ox-Thioredoxin + H2O  (system)
   Genes: WP_009300807.1

2. dCDP kinase, EC 2.7.4.6
   ATP + dCDP → ADP + dCTP  (system)
   Genes: I6I62_RS15530

3. dTMP synthase;thymidylate synthase;5,10-methylenetetrahydrofolate:dUMP C-methyltransferase, EC 2.1.1.45
   dUMP + (-)CH2H4folate → DIHYDROFOLATE-GLU-N + dTMP  (system)
   Genes: I6I62_RS07085

4. thymidylate kinase;dTMP kinase, EC 2.7.4.12, 2.7.4.13, 2.7.4.9
   ATP + dTMP → ADP + dTDP  (system)
   Genes: tmk

5. dTDP kinase, EC 2.7.4.6
   ATP + dTDP → ADP + dTTP  (system)
   Genes: I6I62_RS15530

Genes: tmk, I6I62_RS15530, WP_009300807.1, I6I62_RS07085

Subsystem: pyrimidine deoxyribonucleotides de novo biosynthesis IV